One carbon pool by folate in Acetobacter aceti
Subsystem of a_aceti (swaldherr/dfba-microbedesign-leuven2023), a genome-scale metabolic model of Acetobacter aceti. It holds 7 reactions and 14 genes.
The model file names no subsystems; reactions are grouped by the subsystem or pathway that their identifiers have in BiGG, VMH, KEGG or MetaCyc, so a group may be only a fragment of its pathway.

1. 5,10-methylenetetrahydrofolate:NADP+ oxidoreductase, EC 1.5.1.5
   NADP + 5-10-Methylenetetrahydrofolate <=> NADPH + 5-10-Methenyltetrahydrofolate  (cytosol)
   Genes: fig|435.5.peg.15 or A0U92_00075 or fig|435.5.peg.565 or A0U92_02425

2. 5,10-Methenyltetrahydrofolate 5-hydrolase(decyclizing), EC 3.5.4.9
   H2O + 5-10-Methenyltetrahydrofolate <=> H+ + 10-Formyltetrahydrofolate  (cytosol)
   Genes: fig|435.5.peg.15 or A0U92_00075 or fig|435.5.peg.565 or A0U92_02425

3. rxn03005, EC 2.1.2.2
   2 H+ + Tetrahydrofolate + N-Formyl-GAR <=> H2O + 5-10-Methenyltetrahydrofolate + GAR  (cytosol)
   Genes: fig|435.5.peg.1626 or A0U92_07065

4. S-Aminomethyldihydrolipoylprotein:(6S)-tetrahydrofolate aminomethyltransferase (ammonia-forming), EC 2.1.2.10
   H2O + 5-10-Methenyltetrahydrofolate <=> H+ + 5-Formyltetrahydrofolate  (cytosol)
   Genes: fig|435.5.peg.3107 or A0U92_13705 or fig|435.5.peg.1050 or A0U92_04580

5. 5-Formyltetrahydrofolate cyclo-ligase (ADP-forming), EC 6.3.3.2
   ATP + 5-Formyltetrahydrofolate => ADP + Phosphate + 5-10-Methenyltetrahydrofolate  (cytosol)
   Genes: fig|435.5.peg.1966 or A0U92_08605

6. 5,6,7,8-Tetrahydrofolate:NADP+ oxidoreductase, EC 1.5.1.3
   NADP + Tetrahydrofolate <=> NADPH + H+ + Dihydrofolate  (cytosol)
   Genes: fig|435.5.peg.2266 or A0U92_09950

7. Dihydrofolate:NADP+ oxidoreductase, EC 1.5.1.3
   NADP + Dihydrofolate <=> NADPH + H+ + Folate  (cytosol)
   Genes: fig|435.5.peg.2266 or A0U92_09950

Genes: fig|435.5.peg.15, A0U92_00075, fig|435.5.peg.565, A0U92_02425, fig|435.5.peg.1966, A0U92_08605, fig|435.5.peg.1626, A0U92_07065, fig|435.5.peg.3107, A0U92_13705, fig|435.5.peg.1050, A0U92_04580, fig|435.5.peg.2266, A0U92_09950